A KEGG organism pathway
Organism: Mycoplasmopsis bovis CQ-W70 (Prokaryotes > Bacteria > Mycoplasmatota > Mycoplasmopsis)
Genes are placed on KEGG's reference pathway by orthology. The organism may not use every step.
Only part of this genome's gene assignments is listed here.

[Interactions and regulation (reference wiring, genes placed by orthology)]
- Ascorbate is linked to ulaA (relation type not given).
- ulaA is linked to L-Ascorbate 6-phosphate (relation type not given).

[Genes]
- ulaA (K668_03415): ascorbate PTS system EIIC component [K03475]

This pathway is Phosphotransferase system (PTS) - Mycoplasmopsis bovis CQ-W70.
KEGG pathway mbq02060
Class: Environmental Information Processing > Membrane transport

The phosphoenolpyruvate (PEP)-dependent phosphotransferase system (PTS) is a major mechanism used by bacteria for uptake of carbohydrates, particularly hexoses, hexitols, and disaccharides, where the source of energy is from PEP. The PTS consists of two general components, enzyme I (EI) and histidine phosphocarrier protein (HPr), and of membrane-bound sugar specific permeases (enzymes II). Each enzyme II (EII) complex consists of one or two hydrophobic integral membrane domains (domains C and D) and two hydrophilic domains (domains A and B). EII complexes may exist as distinct proteins or as a single multidomain protein. The PTS catalyzes the uptake of carbohydrates and their conversion into their respective phosphoesters during transport. There are four successive phosphoryl transfers in the PTS. Initial autophosphorylation of EI, using PEP as a substrate, is followed by transfer of the phosphoryl group from EI to HPr. EIIA catalyzes the self-phosphoryl transfer from HPr after which the phosphoryl group is transferred to histidine or cysteine residues of EIIB. The sugar is transported through the membrane-bound EIIC and is phosphorylated by the appropriate sugar-specific EIIB.
